RNA polymerase - Shewanella sp. MR-7
KEGG pathway shm03020
Organism: Shewanella sp. MR-7 (Prokaryotes > Bacteria > other Gammaproteobacteria > Shewanella)
The steps and any description are KEGG's general ones. This genome's genes are matched to them by orthology.
Only part of this genome's gene assignments is listed here.
Class: Genetic Information Processing > Transcription

Genes:
- Shewmr7_0219: DNA-directed RNA polymerase, alpha subunit [K03040; EC 2.7.7.6]
- Shewmr7_0187: DNA-directed RNA polymerase, beta subunit [K03043; EC 2.7.7.6]
- Shewmr7_0188: DNA-directed RNA polymerase, beta' subunit [K03046; EC 2.7.7.6]
- Shewmr7_0329: DNA-directed RNA polymerase, omega subunit [K03060; EC 2.7.7.6]
